Microbial metabolism in diverse environments - Candidatus Borrelia rubricentralis P9F1
KEGG pathway brur01120
Organism: Candidatus Borrelia rubricentralis P9F1 (Prokaryotes > Bacteria > Spirochaetota > Spirochaetales)
The steps and any description are KEGG's general ones. This genome's genes are matched to them by orthology.
Only part of this genome's gene assignments is listed here.
Class: Pathway map

[Pentose phosphate pathway, oxidative phase, glucose-6P => ribulose-5P (module M00006, partly present)]
1. beta-D-Glucose 6-phosphate <=> D-Glucono-1,5-lactone 6-phosphate. Reaction R02736 or R10907.
2. D-Glucono-1,5-lactone 6-phosphate <=> 6-Phospho-D-gluconate. Reaction R02035.
3. 6-Phospho-D-gluconate <=> D-Ribulose 5-phosphate. 6-Phospho-D-gluconate + NADP+ <=> D-Ribulose 5-phosphate + CO2 + NADPH + H+ (R01528, EC 1.1.1.44). Catalysed by 6-phosphogluconate dehydrogenase: gnd (QYZ68_02880). Alternatively: 6-Phospho-D-gluconate + NAD+ <=> D-Ribulose 5-phosphate + CO2 + NADH + H+ (R10221, EC 1.1.1.343). Catalysed by 6-phosphogluconate dehydrogenase: gnd.

[Further reactions]
* Pyruvate <=> Phosphoenolpyruvate. ATP + Pyruvate <=> ADP + Phosphoenolpyruvate (R00200, EC 2.7.1.40). Catalysed by pyruvate kinase: pyk (QYZ68_01755).
* L-Glutamate <=> L-Glutamyl-tRNA(Glu). tRNA(Glu) + L-Glutamate + ATP <=> L-Glutamyl-tRNA(Glu) + Diphosphate + AMP (R05578, EC 6.1.1.17). Catalysed by glutamyl-tRNA synthetase: gltX (QYZ68_01865).
* 2-Phospho-D-glycerate <=> 3-Phospho-D-glycerate (R01518, EC 5.4.2.11). Catalysed by 2,3-bisphosphoglycerate-dependent phosphoglycerate mutase: gpmA (QYZ68_03385).
